The Consensus Genome-Scale Metabolic Model of Yeast (hongzhonglu/digital_cell_course): Purine metabolism
Organism: Saccharomyces cerevisiae S288C
62 reactions and 41 genes.

- ATP => 3',5'-cyclic AMP + diphosphate in the cytoplasm. adenylate cyclase (EC 4.6.1.1), encoded by CYR1 [YJL005W].
- AMP + ATP => 2 ADP in the cytoplasm. adenylate kinase (EC 2.7.4.3), encoded by FAP7 [YDL166C] or ADK1 [YDR226W].
- AMP + ATP => 2 ADP in the mitochondrion. adenylate kinase (EC 2.7.4.10), encoded by ADK2 [YER170W].
- AMP + GTP <=> ADP + GDP in the mitochondrion. adenylate kinase (GTP) (EC 2.7.4.10), encoded by ADK2 [YER170W].
- H2O + P(1),P(4)-bis(5'-adenosyl) tetraphosphate <=> 2 ADP + 2 H+ in the cytoplasm. Ap4A hydrolase (EC 3.6.1.29), encoded by HNT2 [YDR305C].
- ADP + GTP + H+ => P1-(5'-adenosyl),P4-(5'-guanosyl) tetraphosphate + phosphate in the cytoplasm. ATP adenylyltransferase (EC 2.7.7.5, 2.7.7.53), encoded by APA1 [YCL050C].
- GDP + GTP + H+ => P(1),P(4)-bis(5'-guanosyl) tetraphosphate + phosphate in the cytoplasm. ATP adenylyltransferase (EC 2.7.7.5, 2.7.7.53), encoded by APA1 [YCL050C].
- ATP + GDP => ADP + GTP in the cytoplasm. nucleoside diphosphate kinase (EC 2.7.4.6), encoded by YNK1 [YKL067W].
- GTP + H2O => GDP + H+ + phosphate in the cytoplasm. nucleoside triphosphatase (EC 3.6.1.5), encoded by FUN12 [YAL035W] or DNM1 [YLL001W] or YND1 [YER005W]. PMID 10409709.
- H2O + L-glutamine + PRPP => 5-phosphoribosylamine + diphosphate + L-glutamate in the cytoplasm. phosphoribosylpyrophosphate amidotransferase (EC 2.4.2.14), encoded by ADE4 [YMR300C].
- 5-phosphoribosylamine + ATP + L-glycine => 5-phospho-ribosyl-glycineamide + ADP + H+ + phosphate in the cytoplasm. phosphoribosylglycinamidine synthetase (EC 6.3.3.1, 6.3.4.13), encoded by ADE57 [YGL234W].
- 10-formyl-THF + 5-phospho-ribosyl-glycineamide => 5'-phosphoribosyl-N-formylglycineamide + H+ + THF in the cytoplasm. glycinamide ribotide transformylase (EC 2.1.2.2), encoded by ADE8 [YDR408C].
- 5'-phosphoribosyl-N-formylglycineamide + ATP + H2O + L-glutamine => 5'-phosphoribosyl-N-formylglycineamidine + ADP + H+ + L-glutamate + phosphate in the cytoplasm. 5'-phosphoribosylformyl glycinamidine synthetase (EC 6.3.5.3), encoded by ADE6 [YGR061C].
- 5'-phosphoribosyl-N-formylglycineamidine + ATP => 5'-phosphoribosyl-5-aminoimidazole + ADP + H+ + phosphate in the cytoplasm. phopshoribosylaminoimidazole synthetase (EC 6.3.3.1, 6.3.4.13), encoded by ADE57 [YGL234W]. MetaNetX ID curated (PR #220) | alternative MetaNetX ID MNXR108734 (PR #220) | model.S(601,678) curated (PR #222)
- 5'-phosphoribosyl-5-aminoimidazole + CO2 => H+ + phosphoribosyl-carboxy-aminoimidazole in the cytoplasm. phosphoribosylaminoimidazole-carboxylase (EC 4.1.1.21), encoded by ADE2 [YOR128C]. alternative MetaNetX ID MNXR136160 (PR #220) | KEGG ID curated (PR #220) | alternative KEGG ID "R07404, R7405" (PR #220) | model.S(288,700) curated (PR #222) | model.S(324,700) curated (PR #222) | model.S(610,700) curated (PR #222) | model.S(1035,700) curated (PR #222)
- ATP + L-aspartate + phosphoribosyl-carboxy-aminoimidazole => 5'-phosphoribosyl-4-(N-succinocarboxamide)-5-aminoimidazole + ADP + 2 H+ + phosphate in the cytoplasm. phosphoribosyl amino imidazolesuccinocarbozamide synthetase (EC 6.3.2.6), encoded by ADE1 [YAR015W]. model.S(601,697) curated (PR #222)
- 5'-phosphoribosyl-4-(N-succinocarboxamide)-5-aminoimidazole => AICAR + fumarate in the cytoplasm. adenylosuccinate lyase (AICAR) (EC 4.3.2.2), encoded by ADE13 [YLR359W].
- 10-formyl-THF + AICAR <=> phosphoribosyl-formamido-carboxamide + THF in the cytoplasm. phosphoribosylaminoimidazolecarboxamide formyltransferase (EC 2.1.2.3, 3.5.4.10), encoded by ADE16 [YLR028C] or ADE17 [YMR120C].
- phosphoribosyl-formamido-carboxamide <=> H2O + IMP in the cytoplasm. inosine monophosphate cyclohydrolase (EC 2.1.2.3, 3.5.4.10), encoded by ADE16 [YLR028C] or ADE17 [YMR120C].
- H2O + IMP => inosine + phosphate in the cytoplasm. 5'-nucleotidase (IMP) (EC 3.1.3.99), encoded by ISN1 [YOR155C]. PMID 12735798.
- ATP + inosine => ADP + H+ + IMP in the cytoplasm. insosine kinase, no gene assigned.
- GTP + IMP + L-aspartate => adenylo-succinate + GDP + 2 H+ + phosphate in the cytoplasm. adenylosuccinate synthase (EC 6.3.4.4), encoded by ADE12 [YNL220W].
- adenylo-succinate <=> AMP + fumarate in the cytoplasm. adenylosuccinate lyase (EC 4.3.2.2), encoded by ADE13 [YLR359W].
- H2O + IMP + NAD => H+ + NADH + xanthosine-5-phosphate in the cytoplasm. IMP dehydrogenase (EC 1.1.1.205), encoded by IMD2 [YHR216W] or IMD3 [YLR432W] or IMD4 [YML056C]. PMID 11003640.
- ATP + H2O + L-glutamine + xanthosine-5-phosphate => AMP + diphosphate + GMP + 2 H+ + L-glutamate in the cytoplasm. GMP synthase (EC 6.3.5.2), encoded by GUA1 [YMR217W].
- dATP + GMP <=> dADP + GDP in the cytoplasm. guanylate kinase (GMP:dATP) (EC 2.7.4.8), encoded by GUK1 [YDR454C].
- ATP + dADP => ADP + dATP in the cytoplasm. nucleoside diphosphate kinase (EC 2.7.4.6), encoded by YNK1 [YKL067W].
- dATP + H+ + H2O => ammonium + dITP in the cytoplasm. dATP deamination, no gene assigned.
- ATP + dIDP <=> ADP + dITP in the cytoplasm. nucleoside diphosphate kinase (EC 2.7.4.6), encoded by YNK1 [YKL067W].
- dATP + H2O => dADP + H+ + phosphate in the cytoplasm. Endopolyphosphatase (EC 3.6.1.10) (Deoxyadenosine triphosphate phosphohydrolase) (dATP phosphohydrolase) (EC 3.6.1.-) (Exopolyphosphatase) (EC 3.6.1.11) (Phosphate metabolism protein 5), encoded by PPN1 [YDR452W]. added after new annotation (PR #142)
- dADP + H+ + H2O => ammonium + dIDP in the cytoplasm. dADP deamination, no gene assigned.
- ATP + dAMP <=> ADP + dADP in the cytoplasm. deoxyadenylate kinase, encoded by FAP7 [YDL166C].
- GMP + H2O => guanosine + phosphate in the cytoplasm. 5'-nucleotidase (GMP), encoded by PHM8 [YER037W]. PMID 23670538.
- ATP + guanosine => ADP + GMP + H+ in the cytoplasm. guanosine kinase, no gene assigned.
- H2O + xanthosine-5-phosphate => phosphate + xanthosine in the cytoplasm. 5'-nucleotidase (XMP), no gene assigned.
- ATP + H+ + TRX1 => dATP + H2O + TRX1 disulphide in the cytoplasm. ribonucleoside-triphosphate reductase (ATP), encoded by TRX2 [YGR209C]. alternative MetaNetX ID MNXR137376 (PR #220) | model.S(601,741) curated (PR #222)
- GTP + H+ + TRX1 => dGTP + H2O + TRX1 disulphide in the cytoplasm. ribonucleoside-triphosphate reductase (GTP), encoded by TRX2 [YGR209C]. alternative MetaNetX ID MNXR137377 (PR #220) | model.S(601,743) curated (PR #222)
- dGTP + H2O => dGDP + H+ + phosphate in the cytoplasm. nucleoside-triphosphatase (dGTP), no gene assigned.
- ATP + dGMP <=> ADP + dGDP in the cytoplasm. deoxyguanylate kinase (dGMP:ATP) (EC 2.7.4.8), encoded by GUK1 [YDR454C].
- ATP + dGDP => ADP + dGTP in the cytoplasm. nucleoside diphosphate kinase (EC 2.7.4.6), encoded by YNK1 [YKL067W].
- dGDP + H2O => dGMP + H+ + phosphate in the cytoplasm. nucleoside-diphosphatase (dGDP), no gene assigned.
- ADP + H+ + TRX1 => dADP + H2O + TRX1 disulphide in the cytoplasm. ribonucleotide reductase (EC 1.17.4.1), encoded by RNR1 [YER070W] or RNR4 [YGR180C] or RNR3 [YIL066C] or RNR2 [YJL026W]. alternative MetaNetX ID MNXR137337 (PR #220) | model.S(601,745) curated (PR #222)
- ADP + H+ + TRX1 => dADP + H2O + TRX1 disulphide in the nucleus. ribonucleotide reductase (EC 1.17.4.1), encoded by RNR1 [YER070W] or RNR4 [YGR180C] or RNR3 [YIL066C] or RNR2 [YJL026W]. alternative MetaNetX ID MNXR137337 (PR #220) | model.S(607,746) curated (PR #222)
- GDP + H+ + TRX1 => dGDP + H2O + TRX1 disulphide in the cytoplasm. ribonucleotide reductase (EC 1.17.4.1), encoded by RNR1 [YER070W] or RNR4 [YGR180C] or RNR3 [YIL066C] or RNR2 [YJL026W]. alternative MetaNetX ID MNXR137338 (PR #220) | model.S(601,749) curated (PR #222)
- GDP + H+ + TRX1 => dGDP + H2O + TRX1 disulphide in the nucleus. ribonucleotide reductase (EC 1.17.4.1), encoded by RNR1 [YER070W] or RNR4 [YGR180C] or RNR3 [YIL066C] or RNR2 [YJL026W]. alternative MetaNetX ID MNXR137338 (PR #220) | model.S(607,750) curated (PR #222)
- AMP + H2O => adenosine + phosphate in the cytoplasm. 5'-nucleotidase (AMP), no gene assigned.
- adenosine + ATP => ADP + AMP + H+ in the cytoplasm. adenosine kinase (EC 2.7.1.20), encoded by ADO1 [YJR105W].
- adenosine + phosphate <=> adenine + alpha-D-ribose 1-phosphate(2-) in the cytoplasm. adenosine phosphorylase (EC 2.4.2.1), encoded by PNP1 [YLR209C]. New rxns from databases curation (PR #304)
- adenine + PRPP => AMP + diphosphate in the cytoplasm. adenine phosphoribosyltransferase (EC 2.4.2.7), encoded by APT2 [YDR441C] or APT1 [YML022W]. PMID 9864350.
- ATP + H+ + H2O => ammonium + ITP in the cytoplasm. ATP deamination, no gene assigned.
- ADP + H+ + H2O => ammonium + IDP in the cytoplasm. ADP deamination, no gene assigned.
- ATP + IDP => ADP + ITP in the cytoplasm. nucleoside diphosphate kinase (EC 2.7.4.6), encoded by YNK1 [YKL067W].
- H2O + ADP-D-ribose 1''-phosphate <=> phosphate + ADP-ribose in the cytoplasm. ADP-ribose 1''-phosphate phosphatase (EC 3.1.3.84) (EC 3.2.2.-) ([Protein ADP-ribosylglutamate] hydrolase), encoded by POA1 [YBR022W] or PDL32 [YMR087W]. added after new annotation (PR #142)
- H2O + ADP-ribose <=> AMP + 2 H+ + D-ribofuranose 5-phosphate in the cytoplasm. ADP-ribose pyrophosphatase (EC 3.6.1.13) (ADP-ribose diphosphatase) (ADP-ribose phosphohydrolase) (Adenosine diphosphoribose pyrophosphatase) (ADPR-PPase), encoded by YSA1 [YBR111C]. added after new annotation (PR #142)
- H2O + polyphosphate <=> H+ + 2 phosphate in the cytoplasm. Polyphosphate phosphohydrolase (EC 3.6.1.10, 3.6.1.-, 3.6.1.11), encoded by PPX1 [YHR201C] or PPN1 [YDR452W]. added after new annotation (PR #142)
- H2O + guanosine 2'-monophosphate => guanosine + phosphate in the cytoplasm. alkaline phosphatase (EC 3.1.3.-), no gene assigned. added after the Biolog update (PR #149); metacyc:RXN-14512;guanosine 2'-monophosphate_P Source
- H2O + 3'-GMP => guanosine + phosphate in the cytoplasm. Guanosine 3'-phosphate phosphohydrolase (EC 3.1.3.6), no gene assigned. added after the Biolog update (PR #149); rhea:27862;3'-GMP_P Source
- H2O + 3'-AMP => adenosine + phosphate in the cytoplasm. adenosine 3'-phosphate phosphohydrolase (EC 3.1.3.6), no gene assigned. added after the Biolog update (PR #149); rhea:27898;3'-AMP_P Source
- H2O + triphosphate => diphosphate + phosphate in the cytoplasm. Triphosphate phosphohydrolase (EC 3.6.1.25), encoded by PPX1 [YHR201C] or PPN1 [YDR452W]. added after the Biolog update (PR #149); rhea:14157;triphosphate_P Source
- adenosine 2'-phosphate + H2O => adenosine + phosphate in the cytoplasm. alkaline phosphatase (EC 3.1.3.-), no gene assigned. added after the Biolog update (PR #149); rhea:37343;adenosine 2'-phosphate_P Source
- GTP => 3',5'-cyclic GMP + diphosphate in the cytoplasm. guanylate cyclase (EC 4.6.1.2), encoded by CYR1 [YJL005W]. New rxns from databases curation (PR #304)
- H2O + P(1),P(3)-bis(5'-adenosyl) triphosphate => ADP + AMP + 2 H+ in the cytoplasm. bis(5'-adenosyl)-triphosphatase (EC 3.6.1.29), encoded by HNT2 [YDR305C]. New rxns from databases curation (PR #304)